AGORA2 Robinsoniella nov ERR2221391: Cell wall biosynthesis
Organism: Robinsoniella nov ERR2221391
30 reactions and 22 genes.

reaction | equation | compartment | EC | gene rule | PMID
CDPGLYCGPT: CDP-glycerol polyglycerophosphate glycerophosphotransferase | N-Acetyl-beta-D-mannosaminyl-1,4-N-acetyl-D- glucosaminyldiphosphoundecaprenol + 45 CDPglycerol ⇌ 45 CMP + 45 H+ + Prenol-45n teichoic acid | cytosol | - | - | -
ALAPGPL: D-alanine-polyphosphoribitol ligase | 45 D-alanine + 45 ATP + Prenol-45n teichoic acid → 45 AMP + 45 H2O + 45 Diphosphate + Prenol-45n teichoic acid-alanine substituted | cytosol | - | - | -
TECAAE: Teichoic acid D-alanine substituted export | Peptidoglycan polymer (n-1 subunits) + Prenol-45n teichoic acid-alanine substituted ⇌ glycerol teichoic acid (n=45), linked, D-ala substituted + Undecaprenyl phosphate | cytosol | - | ERR2221391.contigs.RAST.CDS.1167 and (ERR2221391.contigs.RAST.CDS.1170 or ERR2221391.contigs.RAST.CDS.1261) | -
ACGAMT: UDP-N-acetylglucosamine:undecaprenylphosphate N-acetylglucosamine -1-phosphate transferase | UDP-N-acetyl-alpha-D-glucosamine(2-) + Undecaprenyl phosphate → UMP + Undecaprenyl diphospho N-acetyl-glucosamine | cytosol | 2.7.8.33 | - | -
TECA4S: Minor teichoic acid synthesis (n=30) | H2O + 30 UDP-N-acetyl-D-galactosamine(2-) + 30 UDPglucose ⇌ minor teichoic acid (acetylgalactosamine glucose phosphate, n=30) + 30 UDP + 30 UMP | cytosol | - | - | -
PAPPT2: phospho-N-acetylmuramoyl-pentapeptide-transferase (gamma-glutamate) | UDP-N-acetylmuramoyl-L-alanyl-gamma-D-glutamyl-L-lysyl-D-alanyl-D-alanine + Undecaprenyl phosphate → Undecaprenyl-diphospho-N-acetylmuramoyl-L-alanyl-gamma-D-glutamyl-L-lysyl-D-alanyl-D-alanine + UMP | cytosol | 2.7.8.13 | ERR2221391.contigs.RAST.CDS.1859 | -
UAGPT2: UDP-N-acetylglucosamine-N-acetylmuramyl-(pentapeptide)pyrophosphoryl-undecaprenol N-acetylglucosamine transferase | Undecaprenyl-diphospho-N-acetylmuramoyl-L-alanyl-gamma-D-glutamyl-L-lysyl-D-alanyl-D-alanine + UDP-N-acetyl-alpha-D-glucosamine(2-) → H+ + Undecaprenyl-diphospho-N-acetylmuramoyl-(N-acetylglucosamine)-L-alanyl-gamma-D-glutamyl-L-lysyl-D-alanyl-D-alanine + UDP | cytosol | 2.4.1.227 | ERR2221391.contigs.RAST.CDS.2083 | -
GLNSP2: glutamine synthetase (uaaGgla) | ATP + Ammonium + Undecaprenyl-diphospho-N-acetylmuramoyl-(N-acetylglucosamine)-L-alanyl-gamma-D-glutamyl-L-lysyl-D-alanyl-D-alanine → ADP + H+ + phosphate + Undecaprenyl-diphospho-N-acetylmuramoyl-(N-acetylglucosamine)-L-alanyl-D-isoglutaminyl-L-lysyl-D-alanyl-D-alanine | cytosol | 6.3.1.2 | ERR2221391.contigs.RAST.CDS.2789 | -
PAPPT3: phospho-N-acetylmuramoyl-pentapeptide-transferase (meso-2,6-diaminopimelate) | Undecaprenyl phosphate + UDP-N-acetylmuramoyl-L-alanyl-D-glutamyl-meso-2,6-diaminopimeloyl-D-alanyl-D-alanine → Undecaprenyl-diphospho-N-acetylmuramoyl-L-alanyl-D-glutamyl-meso-2,6-diaminopimeloyl-D-alanyl-D-alanine + UMP | cytosol | 2.7.8.13 | ERR2221391.contigs.RAST.CDS.1859 | -
UAGPT3: UDP-N-acetylglucosamine-N-acetylmuramyl-(pentapeptide)pyrophosphoryl-undecaprenol N-acetylglucosamine transferase | UDP-N-acetyl-alpha-D-glucosamine(2-) + Undecaprenyl-diphospho-N-acetylmuramoyl-L-alanyl-D-glutamyl-meso-2,6-diaminopimeloyl-D-alanyl-D-alanine → H+ + Undecaprenyl-diphospho-N-acetylmuramoyl-(N-acetylglucosamine)-L-ala-D-glu-meso-2,6-diaminopimeloyl-D-ala-D-ala + UDP | cytosol | 2.4.1.227 | ERR2221391.contigs.RAST.CDS.2083 | -
GLNSP3: glutamine synthetase (uaagmda) | ATP + Ammonium + Undecaprenyl-diphospho-N-acetylmuramoyl-(N-acetylglucosamine)-L-ala-D-glu-meso-2,6-diaminopimeloyl-D-ala-D-ala → ADP + H+ + phosphate + Undecaprenyl-diphospho-N-acetylmuramoyl-(N-acetylglucosamine)-L-alanyl-D-glutaminyl-meso-2,6-diaminopimeloyl-D-alanyl-D-alanine | cytosol | 6.3.1.2 | ERR2221391.contigs.RAST.CDS.2789 | -
PEPGLY: Peptidoglycan subunit synthesis | Peptidoglycan polymer (n-1 subunits) + H+ + Undecaprenyl-diphospho-N-acetylmuramoyl-(N-acetylglucosamine)-L-ala-D-glu-meso-2,6-diaminopimeloyl-D-ala-D-ala → Peptidoglycan polymer (n subunits) + CO2 + Undecaprenyl diphosphate | cytosol | - | ERR2221391.contigs.RAST.CDS.905 or ERR2221391.contigs.RAST.CDS.1442 or ERR2221391.contigs.RAST.CDS.1366 | -
UDCPDP: undecaprenyl-diphosphatase | H2O + Undecaprenyl diphosphate → H+ + phosphate + Undecaprenyl phosphate | cytosol | 3.6.1.27 | ERR2221391.contigs.RAST.CDS.883 | -
TECAGE: Teichoic acid glucose substituted export | Peptidoglycan polymer (n-1 subunits) + Prenol-45n teichoic acid-glucose substituted ⇌ glycerol teichoic acid (n=45), linked, glucose substituted + Undecaprenyl phosphate | cytosol | - | (ERR2221391.contigs.RAST.CDS.1170 or ERR2221391.contigs.RAST.CDS.1261) and ERR2221391.contigs.RAST.CDS.1167 | -
TECAUE: Teichoic acid unsubstituted export | Peptidoglycan polymer (n-1 subunits) + Prenol-45n teichoic acid ⇌ glycerol teichoic acid (n=45), linked, unsubstituted + Undecaprenyl phosphate | cytosol | - | (ERR2221391.contigs.RAST.CDS.1261 or ERR2221391.contigs.RAST.CDS.1170) and ERR2221391.contigs.RAST.CDS.1167 | -
PGPGT: Polyglycerol-phosphate alpha-glucosyltransferase | Prenol-45n teichoic acid + 45 UDPglucose ⇌ 45 H+ + Prenol-45n teichoic acid-glucose substituted + 45 UDP | cytosol | - | - | -
G1PACT: glucosamine-1-phosphate N-acetyltransferase | Acetyl-CoA + D-Glucosamine 1-phosphate → N-Acetyl-D-glucosamine 1-phosphate + CoA + H+ | cytosol | 2.3.1.157 | ERR2221391.contigs.RAST.CDS.1406 and unknown gene | -
GLNSP1: glutamine synthetase (uaaAgld) | ATP + Ammonium + Undecaprenyl-diphospho-N-acetylmuramoyl-(N-acetylglucosamine)-L-alanyl-D-glutamyl-L-lysyl-D-alanyl-D-alanine → ADP + H+ + phosphate + Undecaprenyl-diphospho-N-acetylmuramoyl-(N-acetylglucosamine)-L-alanyl-D-glutaminyl-L-lysyl-D-alanyl-D-alanine | cytosol | 6.3.1.2 | ERR2221391.contigs.RAST.CDS.2789 | -
HDG3PACT: Hexadecanoyl(palmitoyl)-glycerol-3-phosphate O-acyltransferase | Glycerol 3-phosphate + fa6coa,Iso-C16:0 CoA Isohexadecanoyl-CoA ⇌ 1-hexadecanoyl-sn-glycerol 3-phosphate + CoA | cytosol | - | ERR2221391.contigs.RAST.CDS.336 and ERR2221391.contigs.RAST.CDS.3207 | -
PGAMT: phosphoglucosamine mutase | D-Glucosamine 1-phosphate ⇌ D-Glucosamine 6-phosphate | cytosol | 5.4.2.10 | ERR2221391.contigs.RAST.CDS.1086 or ERR2221391.contigs.RAST.CDS.1137 | -
SGAT: Stearoyl-glycerol-3-phosphate O-acyltransferase | Glycerol 3-phosphate + Stearoyl-CoA (n-C18:0CoA) → 1-octadecanoyl-sn-glycerol 3-phosphate + CoA | cytosol | - | ERR2221391.contigs.RAST.CDS.336 and ERR2221391.contigs.RAST.CDS.3207 | -
TDG3PACT: Tetradecanoyl-CoA(myristoyl)-glycerol-3-phosphate O-acyltransferase | Glycerol 3-phosphate + Tetradecanoyl-CoA (n-C14:0CoA) ⇌ 1-tetradecanoyl-sn-glycerol 3-phosphate + CoA | cytosol | - | ERR2221391.contigs.RAST.CDS.3207 and ERR2221391.contigs.RAST.CDS.336 | -
TDPDRE: DTDP-4-Dehydrorhamnose 3, 5-Epimerase | dTDP-4-dehydro-6-deoxy-alpha-D-glucose(2-) → dTDP-4-dehydro-6-deoxy-L-mannose(2-) | cytosol | 5.1.3.13 | ERR2221391.contigs.RAST.CDS.1166 | -
UAPGR: UDP-N-acetylenolpyruvoylglucosamine reductase | H+ + NADPH + UDP-N-acetyl-3-O-(1-carboxyvinyl)-D-glucosamine → NADP+ + UDP-N-acetylmuramate | cytosol | 1.1.1.158 | ERR2221391.contigs.RAST.CDS.1933 | -
UAMAS: UDP-N-acetylmuramoyl-L-alanine synthetase | L-alanine + ATP + UDP-N-acetylmuramate → ADP + H+ + phosphate + UDP-N-acetylmuramoyl-L-alanine | cytosol | 6.3.2.8 | ERR2221391.contigs.RAST.CDS.1044 | -
UAMAGS: UDP-N-acetylmuramoyl-L-alanyl-D-glutamate synthetase | ATP + D-Glutamate + UDP-N-acetylmuramoyl-L-alanine → ADP + H+ + phosphate + UDP-N-acetylmuramoyl-L-alanyl-D-glutamate | cytosol | 6.3.2.9 | ERR2221391.contigs.RAST.CDS.1858 | -
UAAGDS: UDP-N-acetylmuramoyl-L-alanyl-D-glutamyl-meso-2,6-diaminopimelate synthetase | meso-2,6-Diaminoheptanedioate + ATP + UDP-N-acetylmuramoyl-L-alanyl-D-glutamate → ADP + H+ + phosphate + UDP-N-acetylmuramoyl-L-alanyl-D-gamma-glutamyl-meso-2,6-diaminopimelate | cytosol | 6.3.2.13 | ERR2221391.contigs.RAST.CDS.973 | -
UGMDDS: UDP-N-acetylmuramoyl-L-alanyl-D-glutamyl-meso-2,6-diaminopimeloyl-D-alanyl-D-alanine synthetase | D-Alanyl-D-alanine + ATP + UDP-N-acetylmuramoyl-L-alanyl-D-gamma-glutamyl-meso-2,6-diaminopimelate → ADP + H+ + phosphate + UDP-N-acetylmuramoyl-L-alanyl-D-glutamyl-meso-2,6-diaminopimeloyl-D-alanyl-D-alanine | cytosol | 6.3.2.15 | - | -
UDCPDPS: Undecaprenyl diphosphate synthase | Farnesyl diphosphate + 8 Isopentenyl diphosphate → 8 Diphosphate + Undecaprenyl diphosphate | cytosol | 2.5.1.31 | ERR2221391.contigs.RAST.CDS.354 | -
URFGTT | 2-Octaprenyl-6-methoxy-1,4-benzoquinone + S-Adenosyl-L-methionine → 2-Octaprenyl-3-methyl-6-methoxy-1,4-benzoquinone + S-Adenosyl-L-homocysteine + H+ | cytosol | 2.1.1.- | ERR2221391.contigs.RAST.CDS.966 | -